Peptidoglycan biosynthesis in Methanococcus maripaludis S2
Subsystem of Methanococcus_maripaludis_S2_SEED_model (marichards/methanococcus), a genome-scale metabolic model of Methanococcus maripaludis S2. It holds 4 reactions and 2 genes.
The model file names no subsystems; reactions are grouped by the subsystem or pathway that their identifiers have in BiGG, VMH, KEGG or MetaCyc, so a group may be only a fragment of its pathway.

1. Undecaprenyl-diphospho-N-acetylmuramoyl-(N-acetylglucosamine)-, EC 6.3.1.2
   ATP + NH3 + Undecaprenyl-diphospho-N-acetylmuramoyl-(N-acetylglucosamine)-L-alanyl-gamma-D-glutamyl-L-lysyl-D-alanyl-D-alanine => H+ + Phosphate + Undecaprenyl-diphospho-N-acetylmuramoyl-(N-acetylglucosamine)-L-alanyl-D-isoglutaminyl-L-lysyl-D-alanyl-D-alanine + ADP  (cytosol)
   Genes: fig|267377.1.peg.1206

2. Undecaprenyl-diphosphate phosphohydrolase, EC 3.6.1.27
   Bactoprenyl diphosphate + H2O => H+ + Phosphate + Undecaprenylphosphate  (cytosol)
   Genes: fig|267377.1.peg.1144

3. UDPMurAc(oyl-L-Ala-D-gamma-Glu-L-Lys-D-Ala-D-Ala):undecaprenyl-, EC 2.7.8.13
   UDP-N-acetylmuramoyl-L-alanyl-D-glutamyl-6-carboxy-L-lysyl-D-alanyl- D-alanine + Undecaprenylphosphate => Undecaprenyl-diphospho-N-acetylmuramoyl-L-alanyl-D-glutamyl-meso-2-6-diaminopimeloyl-D-alanyl-D-alanine + UMP  (cytosol)
   Genes: unknown gene

4. UDP-N-acetylglucosamine-N-acetylmuramyl-(pentapeptide)pyrophosphoryl-undecaprenol N-acetylglucosamine transferase, EC 2.4.1.227
   Undecaprenyl-diphospho-N-acetylmuramoyl-L-alanyl-D-glutamyl-meso-2-6-diaminopimeloyl-D-alanyl-D-alanine + UDP-N-acetylglucosamine => UDP + Undecaprenyl-diphospho-N-acetylmuramoyl--N-acetylglucosamine-L-ala-D-glu-meso-2-6-diaminopimeloyl-D-ala-D-ala  (cytosol)
   Genes: unknown gene